One subsystem of Path2Models BMID000000141046, a genome-scale metabolic model of Bordetella petrii (strain ATCC BAA-461 / DSM 12804 / CCUG 43448): 10 reactions and 49 genes.
The model assigns no subsystems; reactions are grouped by the KEGG pathway of their KEGG reaction, so a group may be only a fragment of its pathway. Arrows are two-way because the pipeline did not curate directions.

1. R07899, EC 2.3.1.16
   CoA + OPC4-3-ketoacyl-CoA <-> acetyl-CoA(4-) + jasmonoyl-CoA  (intracellular)
   Genes: Bpet2191 or Bpet3414 or MetaCyc_GJBO_57_MONOMER or MetaCyc_GJBO_2693_MONOMER or MetaCyc_GJBO_2998_MONOMER or MetaCyc_GJBO_2217_MONOMER or MetaCyc_GJBO_3457_MONOMER or MetaCyc_GJBO_3461_MONOMER

2. R07902, EC 3.1.2.20, 3.2.1.-
   H2O + jasmonoyl-CoA <-> H(+) + CoA + (+)-7-iso-jasmonate  (intracellular)
   Genes: MetaCyc_GJBO_721_MONOMER or MetaCyc_GJBO_2248_MONOMER

3. R07895, EC 2.3.1.16
   CoA + OPC6-3-ketoacyl-CoA <-> acetyl-CoA(4-) + OPC4-CoA  (intracellular)
   Genes: Bpet2191 or Bpet3414 or MetaCyc_GJBO_57_MONOMER or MetaCyc_GJBO_2693_MONOMER or MetaCyc_GJBO_2998_MONOMER or MetaCyc_GJBO_2217_MONOMER or MetaCyc_GJBO_3457_MONOMER or MetaCyc_GJBO_3461_MONOMER

4. R07891, EC 2.3.1.16
   CoA + OPC8-3-ketoacyl-CoA <-> acetyl-CoA(4-) + OPC6-CoA  (intracellular)
   Genes: Bpet2191 or Bpet3414 or MetaCyc_GJBO_57_MONOMER or MetaCyc_GJBO_2693_MONOMER or MetaCyc_GJBO_2998_MONOMER or MetaCyc_GJBO_2217_MONOMER or MetaCyc_GJBO_3457_MONOMER or MetaCyc_GJBO_3461_MONOMER

5. R07893, EC 4.2.1.17, 4.2.1.74
   H2O + OPC6-trans-2-enoyl-CoA <-> OPC6-3-hydroxyacyl-CoA  (intracellular)
   Genes: MetaCyc_GJBO_30_MONOMER or MetaCyc_GJBO_270_MONOMER or MetaCyc_GJBO_364_MONOMER or MetaCyc_GJBO_376_MONOMER or MetaCyc_GJBO_554_MONOMER or MetaCyc_GJBO_1172_MONOMER or MetaCyc_GJBO_1173_MONOMER or MetaCyc_GJBO_1226_MONOMER or MetaCyc_GJBO_1245_MONOMER or MetaCyc_GJBO_3326_MONOMER or MetaCyc_GJBO_3480_MONOMER or MetaCyc_GJBO_3734_MONOMER or MetaCyc_GJBO_4223_MONOMER or MetaCyc_GJBO_335_MONOMER or MetaCyc_GJBO_472_MONOMER or MetaCyc_GJBO_794_MONOMER or MetaCyc_GJBO_828_MONOMER or MetaCyc_GJBO_1131_MONOMER or MetaCyc_GJBO_1145_MONOMER or MetaCyc_GJBO_1185_MONOMER or MetaCyc_GJBO_1236_MONOMER or MetaCyc_GJBO_1254_MONOMER or MetaCyc_GJBO_1261_MONOMER or MetaCyc_GJBO_1957_MONOMER or MetaCyc_GJBO_2537_MONOMER or MetaCyc_GJBO_2591_MONOMER or MetaCyc_GJBO_3329_MONOMER or MetaCyc_GJBO_3956_MONOMER or MetaCyc_GJBO_4422_MONOMER or MetaCyc_GJBO_4790_MONOMER

6. R07894, EC 1.1.1.211, 1.1.1.35
   H(+) + NADH(2-) + OPC6-3-ketoacyl-CoA <-> OPC6-3-hydroxyacyl-CoA + NAD(+)  (intracellular)
   Genes: MetaCyc_GJBO_1184_MONOMER or MetaCyc_GJBO_1670_MONOMER or MetaCyc_GJBO_1683_MONOMER or MetaCyc_GJBO_2286_MONOMER or MetaCyc_GJBO_3406_MONOMER or MetaCyc_GJBO_1135_MONOMER or MetaCyc_GJBO_2702_MONOMER or MetaCyc_GJBO_2997_MONOMER or MetaCyc_GJBO_3460_MONOMER

7. R07898, EC 1.1.1.211, 1.1.1.35
   H(+) + NADH(2-) + OPC4-3-ketoacyl-CoA <-> OPC4-3-hydroxyacyl-CoA + NAD(+)  (intracellular)
   Genes: MetaCyc_GJBO_1184_MONOMER or MetaCyc_GJBO_1670_MONOMER or MetaCyc_GJBO_1683_MONOMER or MetaCyc_GJBO_2286_MONOMER or MetaCyc_GJBO_3406_MONOMER or MetaCyc_GJBO_1135_MONOMER or MetaCyc_GJBO_2702_MONOMER or MetaCyc_GJBO_2997_MONOMER or MetaCyc_GJBO_3460_MONOMER

8. R07897, EC 4.2.1.17, 4.2.1.74
   H2O + OPC4-trans-2-enoyl-CoA <-> OPC4-3-hydroxyacyl-CoA  (intracellular)
   Genes: MetaCyc_GJBO_30_MONOMER or MetaCyc_GJBO_270_MONOMER or MetaCyc_GJBO_364_MONOMER or MetaCyc_GJBO_376_MONOMER or MetaCyc_GJBO_554_MONOMER or MetaCyc_GJBO_1172_MONOMER or MetaCyc_GJBO_1173_MONOMER or MetaCyc_GJBO_1226_MONOMER or MetaCyc_GJBO_1245_MONOMER or MetaCyc_GJBO_3326_MONOMER or MetaCyc_GJBO_3480_MONOMER or MetaCyc_GJBO_3734_MONOMER or MetaCyc_GJBO_4223_MONOMER or MetaCyc_GJBO_335_MONOMER or MetaCyc_GJBO_472_MONOMER or MetaCyc_GJBO_794_MONOMER or MetaCyc_GJBO_828_MONOMER or MetaCyc_GJBO_1131_MONOMER or MetaCyc_GJBO_1145_MONOMER or MetaCyc_GJBO_1185_MONOMER or MetaCyc_GJBO_1236_MONOMER or MetaCyc_GJBO_1254_MONOMER or MetaCyc_GJBO_1261_MONOMER or MetaCyc_GJBO_1957_MONOMER or MetaCyc_GJBO_2537_MONOMER or MetaCyc_GJBO_2591_MONOMER or MetaCyc_GJBO_3329_MONOMER or MetaCyc_GJBO_3956_MONOMER or MetaCyc_GJBO_4422_MONOMER or MetaCyc_GJBO_4790_MONOMER

9. R07890, EC 1.1.1.211, 1.1.1.35
   H(+) + NADH(2-) + OPC8-3-ketoacyl-CoA <-> OPC8-3-hydroxyacyl-CoA + NAD(+)  (intracellular)
   Genes: MetaCyc_GJBO_1184_MONOMER or MetaCyc_GJBO_1670_MONOMER or MetaCyc_GJBO_1683_MONOMER or MetaCyc_GJBO_2286_MONOMER or MetaCyc_GJBO_3406_MONOMER or MetaCyc_GJBO_1135_MONOMER or MetaCyc_GJBO_2702_MONOMER or MetaCyc_GJBO_2997_MONOMER or MetaCyc_GJBO_3460_MONOMER

10. R07889, EC 4.2.1.17, 4.2.1.74
   H2O + OPC8-trans-2-enoyl-CoA <-> OPC8-3-hydroxyacyl-CoA  (intracellular)
   Genes: MetaCyc_GJBO_30_MONOMER or MetaCyc_GJBO_270_MONOMER or MetaCyc_GJBO_364_MONOMER or MetaCyc_GJBO_376_MONOMER or MetaCyc_GJBO_554_MONOMER or MetaCyc_GJBO_1172_MONOMER or MetaCyc_GJBO_1173_MONOMER or MetaCyc_GJBO_1226_MONOMER or MetaCyc_GJBO_1245_MONOMER or MetaCyc_GJBO_3326_MONOMER or MetaCyc_GJBO_3480_MONOMER or MetaCyc_GJBO_3734_MONOMER or MetaCyc_GJBO_4223_MONOMER or MetaCyc_GJBO_335_MONOMER or MetaCyc_GJBO_472_MONOMER or MetaCyc_GJBO_794_MONOMER or MetaCyc_GJBO_828_MONOMER or MetaCyc_GJBO_1131_MONOMER or MetaCyc_GJBO_1145_MONOMER or MetaCyc_GJBO_1185_MONOMER or MetaCyc_GJBO_1236_MONOMER or MetaCyc_GJBO_1254_MONOMER or MetaCyc_GJBO_1261_MONOMER or MetaCyc_GJBO_1957_MONOMER or MetaCyc_GJBO_2537_MONOMER or MetaCyc_GJBO_2591_MONOMER or MetaCyc_GJBO_3329_MONOMER or MetaCyc_GJBO_3956_MONOMER or MetaCyc_GJBO_4422_MONOMER or MetaCyc_GJBO_4790_MONOMER

Genes: Bpet2191, Bpet3414, MetaCyc_GJBO_57_MONOMER, MetaCyc_GJBO_2693_MONOMER, MetaCyc_GJBO_2998_MONOMER, MetaCyc_GJBO_2217_MONOMER, MetaCyc_GJBO_3457_MONOMER, MetaCyc_GJBO_3461_MONOMER, MetaCyc_GJBO_30_MONOMER, MetaCyc_GJBO_270_MONOMER, MetaCyc_GJBO_364_MONOMER, MetaCyc_GJBO_376_MONOMER, MetaCyc_GJBO_554_MONOMER, MetaCyc_GJBO_1172_MONOMER, MetaCyc_GJBO_1173_MONOMER, MetaCyc_GJBO_1226_MONOMER, MetaCyc_GJBO_1245_MONOMER, MetaCyc_GJBO_3326_MONOMER, MetaCyc_GJBO_3480_MONOMER, MetaCyc_GJBO_3734_MONOMER, MetaCyc_GJBO_4223_MONOMER, MetaCyc_GJBO_335_MONOMER, MetaCyc_GJBO_472_MONOMER, MetaCyc_GJBO_794_MONOMER, MetaCyc_GJBO_828_MONOMER, MetaCyc_GJBO_1131_MONOMER, MetaCyc_GJBO_1145_MONOMER, MetaCyc_GJBO_1185_MONOMER, MetaCyc_GJBO_1236_MONOMER, MetaCyc_GJBO_1254_MONOMER, MetaCyc_GJBO_1261_MONOMER, MetaCyc_GJBO_1957_MONOMER, MetaCyc_GJBO_2537_MONOMER, MetaCyc_GJBO_2591_MONOMER, MetaCyc_GJBO_3329_MONOMER, MetaCyc_GJBO_3956_MONOMER, MetaCyc_GJBO_4422_MONOMER, MetaCyc_GJBO_4790_MONOMER, MetaCyc_GJBO_721_MONOMER, MetaCyc_GJBO_2248_MONOMER, MetaCyc_GJBO_1184_MONOMER, MetaCyc_GJBO_1670_MONOMER, MetaCyc_GJBO_1683_MONOMER, MetaCyc_GJBO_2286_MONOMER, MetaCyc_GJBO_3406_MONOMER, MetaCyc_GJBO_1135_MONOMER, MetaCyc_GJBO_2702_MONOMER, MetaCyc_GJBO_2997_MONOMER, MetaCyc_GJBO_3460_MONOMER

Subsystem: alpha-Linolenic acid metabolism